AGORA2 Helicobacter pylori UM299: NAD metabolism
Organism: Helicobacter pylori UM299
15 reactions and 12 genes.
Reactions are grouped by the subsystem they have in other AGORA2 strains.

- L-aspartate + Fumarate -> H+ + Iminoaspartate + Succinate in the cytoplasm. L-aspartate oxidase (EC 1.4.3.16), no gene assigned.
- Dihydroxyacetone phosphate + Iminoaspartate -> 2 H2O + phosphate + quinolinate(2-) in the cytoplasm. quinolinate synthase (EC 4.1.99.-), encoded by 1321938.4.1135.peg. MetaNetX MNXR84092.
- 2 H+ + 5-Phospho-alpha-D-ribose 1-diphosphate + quinolinate(2-) -> CO2 + Nicotinate D-ribonucleotide + Diphosphate in the cytoplasm. Nicotinate-Nucleotide Diphosphorylase (Carboxylating) (EC 2.4.2.19), encoded by 1321938.4.1134.peg. Rhea 12736; KEGG R03348; MetaNetX MNXR101980.
- ATP + H+ + Nicotinate D-ribonucleotide -> Deamino-NAD+ + Diphosphate in the cytoplasm. Nicotinate-Nucleotide Adenylyltransferase (EC 2.7.7.1, 2.7.7.18), encoded by 1321938.4.1444_4.peg. Rhea 22863; KEGG R03005; MetaNetX MNXR101978.
- ATP + Deamino-NAD+ + Ammonium -> AMP + H+ + NAD+ + Diphosphate in the cytoplasm. NAD synthase (nh3) (EC 6.3.1.5, 6.3.5.1), encoded by 1321938.4.812.peg. Rhea 21191; KEGG R00189; MetaNetX MNXR101897.
- Deamino-NAD+ + H2O <-> AMP + 2 H+ + Nicotinate D-ribonucleotide in the cytoplasm. Deamino-NAD+ Nucleotidohydrolase (EC 3.6.1.9), encoded by WP_015645248.1.
- 5,6-Dimethylbenzimidazole + Nicotinate D-ribonucleotide -> N1-(5-Phospho-alpha-D-ribosyl)-5,6-dimethylbenzimidazole + H+ + Nicotinate in the cytoplasm. Nicotinate-nucleotide dimethylbenzimidazole phosphoribosyltransferase (EC 2.4.2.21), no gene assigned. MetaNetX MNXR3837.
- H+ + Nicotinate + 5-Phospho-alpha-D-ribose 1-diphosphate -> Nicotinate D-ribonucleotide + Diphosphate in the cytoplasm. NAPRTase (EC 2.4.2.11), encoded by WP_000559486.1. MetaNetX MNXR101910.
- H+ + Nicotinate + alpha-D-Ribose 1-phosphate <-> Nicotinate D-ribonucleoside + phosphate in the cytoplasm. nucleotide phosphatase (EC 2.4.2.1), encoded by K749_RS04880 or WP_015645927.1 or WP_015645707.1. MetaNetX MNXR3856.
- H2O + NAD+ -> AMP + 2 H+ + NMN in the cytoplasm. NAD diphosphatase (EC 3.6.1.22, 3.6.1.9), encoded by WP_015645248.1.
- ATP + H+ + NMN -> NAD+ + Diphosphate in the cytoplasm. nicotinamide-nucleotide adenylyltransferase (EC 2.7.7.1, 2.7.7.18), encoded by K749_RS04070. Rhea 21363; KEGG R00137; MetaNetX MNXR95841.
- ADP + H+ + NMN -> ATP + N-Ribosylnicotinamide in the cytoplasm. NMN phosphatase (EC 3.1.3.2), encoded by K749_RS00995. MetaNetX MNXR4644.
- phosphate + N-Ribosylnicotinamide <-> H+ + Nicotinamide + alpha-D-Ribose 1-phosphate in the cytoplasm. Purine-Nucleoside Phosphorylase (EC 2.4.2.-, 2.4.2.1), encoded by K749_RS04880 or WP_015645927.1 or WP_015645707.1. KEGG R02294; MetaNetX MNXR103048.
- ATP + NAD+ -> ADP + H+ + NADP+ in the cytoplasm. NAD Kinase (EC 2.7.1.23), encoded by K749_RS03210. Rhea 18632; KEGG R00104; MetaNetX MNXR101882.
- dTTP + NAD+ -> dTDP + H+ + NADP+ in the cytoplasm. NAD kinase (dTTP) (EC 2.7.1.23), encoded by K749_RS03210. MetaNetX MNXR94325.

Genes: WP_015645248.1, K749_RS03210, 1321938.4.812.peg, WP_000559486.1, K749_RS04070, K749_RS00995, 1321938.4.1444_4.peg, 1321938.4.1134.peg, K749_RS04880, WP_015645927.1, WP_015645707.1, 1321938.4.1135.peg